AGORA2 Salmonella enterica subsp enterica serovar Newport str CVM 19536: Glycolysis/gluconeogenesis
Organism: Salmonella enterica subsp enterica serovar Newport str CVM 19536
38 reactions and 61 genes.

reaction | equation | compartment | EC | gene rule | PMID
6PHBG: 6-phospho-beta-glucosidase | H2O + Salicin 6-phosphate -> 2-(Hydroxymethyl)phenol + D-Glucose 6-phosphate | cytosol | 3.2.1.86 | SEEN536_RS29900 or WP_001270468.1 or WP_000078785.1 or WP_001230138.1 | -
G6PI: alpha-D-Glucose 6-phosphate ketol-isomerase | D-Glucose 6-phosphate <-> beta-D-glucose 6-phosphate | cytosol | 5.3.1.9 | SEEN536_RS41160 or WP_000790025.1 | -
G6PI3: beta-D-Glucose 6-phosphate ketol-isomerase | beta-D-glucose 6-phosphate <-> D-Fructose 6-phosphate | cytosol | 5.3.1.9 | WP_000790025.1 or SEEN536_RS41160 | -
PFK: Phosphofructokinase | ATP + D-Fructose 6-phosphate -> ADP + D-Fructose 1,6-bisphosphate + H+ | cytosol | 2.7.1.11 | 859196.3.2840_23.peg or 859196.3.4534_22.peg | -
FBA: Fructose-Bisphosphate Aldolase | D-Fructose 1,6-bisphosphate <-> Dihydroxyacetone phosphate + Glyceraldehyde 3-phosphate | cytosol | 4.1.2.13 | 859196.3.1321_5.peg or 859196.3.196_5.peg or 859196.3.853_4.peg | -
TPI: Triose-Phosphate Isomerase | Dihydroxyacetone phosphate <-> Glyceraldehyde 3-phosphate | cytosol | 5.3.1.1 | 859196.3.4514_45.peg | -
GAPD: Glyceraldehyde-3-Phosphate Dehydrogenase | Glyceraldehyde 3-phosphate + NAD+ + phosphate <-> 3-Phospho-D-glyceroyl phosphate + H+ + NADH | cytosol | 1.2.1.12, 1.2.1.59 | - | -
ACYP: Acylphosphatase | 3-Phospho-D-glyceroyl phosphate + H2O -> 3-Phospho-D-glycerate + H+ + phosphate | cytosol | 3.6.1.7 | SEEN536_RS35560 | -
PGK: Phosphoglycerate Kinase | 3-Phospho-D-glycerate + ATP <-> 3-Phospho-D-glyceroyl phosphate + ADP | cytosol | 2.7.2.3 | 859196.3.1322_30.peg | -
DPGM: Diphosphoglyceromutase | 3-Phospho-D-glyceroyl phosphate <-> 2,3-bisphosphonato-D-glycerate(5-) + H+ | cytosol | 5.4.2.4 | SEEN536_RS35045 or SEEN536_RS35150 or WP_000790546.1 | -
GAPD_NADP: D-Glyceraldehyde-3-phosphate:NADP+ oxidoreductase(phosphorylating) | Glyceraldehyde 3-phosphate + NADP+ + phosphate <-> 3-Phospho-D-glyceroyl phosphate + H+ + NADPH | cytosol | 1.2.1.13, 1.2.1.59 | 859196.3.3121_12.peg | -
PGM: Phosphoglycerate Mutase | D-Glycerate 2-phosphate <-> 3-Phospho-D-glycerate | cytosol | 5.4.2.1, 5.4.2.11, 5.4.2.12 | 859196.3.272_34.peg or 859196.3.481_33.peg or 859196.3.86_33.peg | -
FBP: Fructose-Bisphosphatase | D-Fructose 1,6-bisphosphate + H2O -> D-Fructose 6-phosphate + phosphate | cytosol | 3.1.3.11 | 859196.3.4396_8.peg or 859196.3.4510_10.peg | -
PGI: Glucose-6-Phosphate Isomerase | D-Glucose 6-phosphate <-> D-Fructose 6-phosphate | cytosol | 5.3.1.9 | 859196.3.3695_27.peg | -
PGMT: Phosphoglucomutase | D-Glucose 1-phosphate <-> D-Glucose 6-phosphate | cytosol | 5.4.2.2, 5.4.2.5, 5.4.2.8 | - | -
6PHBG2: Salicin 6 phosphate glucohydrolase | H2O + Salicin 6-phosphate -> 2-(Hydroxymethyl)phenol + beta-D-glucose 6-phosphate | cytosol | 3.2.1.86 | (WP_001230138.1 or WP_000078785.1 or WP_001270468.1 or SEEN536_RS29900) or (WP_001270468.1 or SEEN536_RS29900 or WP_000078785.1 or WP_001230138.1) | -
AB6PGH: Arbutin 6-phosphate glucohydrolase | Arbutin 6-phosphate + H2O -> D-Glucose 6-phosphate + Hydroquinone | cytosol | 3.2.1.86 | WP_001270468.1 or SEEN536_RS29900 or WP_001230138.1 or WP_000078785.1 | -
AB6PGH2: Arbutin 6-phosphate glucohydrolase | Arbutin 6-phosphate + H2O -> beta-D-glucose 6-phosphate + Hydroquinone | cytosol | 3.2.1.86 | (WP_000078785.1 or WP_001230138.1 or SEEN536_RS29900 or WP_001270468.1) or (WP_001230138.1 or WP_000078785.1 or SEEN536_RS29900 or WP_001270468.1) | -
ALCD2x: alcohol dehydrogenase (ethanol) | Ethanol + NAD+ <-> Acetaldehyde + H+ + NADH | cytosol | 1.1.1.1, 1.1.1.71 | (WP_000864924.1 or SEEN536_RS44160 or WP_000152557.1 or SEEN536_RS33390 or SEEN536_RS32515) or (SEEN536_RS44160 or WP_000864924.1 or SEEN536_RS32515 or SEEN536_RS33390 or WP_000152557.1) | -
ALDD2x: Aldehyde Dehydrogenase (Acetaldehyde, NAD) | Acetaldehyde + H2O + NAD+ -> Acetate + 2 H+ + NADH | cytosol | 1.2.1.3, 1.2.1.5 | SEEN536_RS30295 or WP_000153505.1 or WP_000183988.1 or WP_001097680.1 | -
ACS: Acetyl Coenzyme A Synthetase | Acetate + ATP + CoA -> Acetyl-CoA + AMP + Diphosphate | cytosol | 6.2.1.1 | SEEN536_RS39480 or WP_000083877.1 | -
PDHbr: pyruvate dehydrogenase (dihydrolipoamide) reversible | S-Acetyldihydrolipoamide + CoA <-> Acetyl-CoA + dihydrolipoamide | cytosol | 2.3.1.12 | SEEN536_RS27245 | -
PDHc: pyruvate dehydrogenase (dihydrolipoamide dehydrogenase) | dihydrolipoamide + NAD+ -> H+ + lipoamide + NADH | cytosol | 1.8.1.4 | SEEN536_RS39095 or WP_000972963.1 | -
THMPPC: Thiamin diphosphate carboxylase | Acetaldehyde + Thiamine diphosphate <-> Hydroxy ethyl Thiamin diphosphate | cytosol | - | SEEN536_RS42100 or SEEN536_RS42100 | -
ALDD8x: aldehyde dehydrogenase D glyceraldehyde NAD | D-Glyceraldehyde + H2O + NAD+ -> D-glycerate + 2 H+ + NADH | cytosol | - | WP_000153505.1 or SEEN536_RS30295 or WP_000183988.1 or WP_001097680.1 | -
BGLA1: 6-phospho-beta-glucosidase | 6-Phospho-beta-D-glucosyl-(1,4)-D-glucose + H2O -> D-Glucose 6-phosphate + D-glucose | cytosol | 3.2.1.86 | (WP_000078785.1 or WP_001230138.1 or SEEN536_RS29900 or WP_001270468.1) or (WP_000078785.1 or WP_001230138.1 or SEEN536_RS29900 or WP_001270468.1) | -
GALM1r: aldose 1-epimerase (glucose), reversible | beta D-glucose <-> D-glucose | cytosol | 5.1.3.3 | (WP_000555579.1 or SEEN536_RS26015) or SEEN536_RS26000 | -
HEX1: Hexokinase (D-Glucose:ATP) | ATP + D-glucose -> ADP + D-Glucose 6-phosphate + H+ | cytosol | 2.7.1.1, 2.7.1.2 | WP_000170380.1 or SEEN536_RS42090 | -
ENO: Enolase | D-Glycerate 2-phosphate <-> H2O + Phosphoenolpyruvate | cytosol | 4.2.1.11 | 859196.3.1052_3.peg | -
PYK: Pyruvate Kinase | ADP + H+ + Phosphoenolpyruvate -> ATP + Pyruvate | cytosol | 2.7.1.40 | 859196.3.1664_36.peg or 859196.3.2204_36.peg | -
LDH_L: L-Lactate Dehydrogenase | L-lactate + NAD+ <-> H+ + NADH + Pyruvate | cytosol | 1.1.1.27 | SEEN536_RS25095 or SEEN536_RS25095 | -
PPS: phosphoenolpyruvate synthase | ATP + H2O + Pyruvate -> AMP + 2 H+ + Phosphoenolpyruvate + phosphate | cytosol | 2.7.9.2 | SEEN536_RS31480 or WP_000069333.1 | -
FRUK: fructose-1-phosphate kinase | ATP + D-Fructose 1-phosphate -> ADP + D-Fructose 1,6-bisphosphate + H+ | cytosol | 2.7.1.56 | ((WP_000091249.1 or SEEN536_RS28105) and unknown gene) or (SEEN536_RS26010 or WP_001049360.1) | -
G1PPi: Glucose-1-phosphatase, irreversible | D-Glucose 1-phosphate + H2O -> D-glucose + phosphate | cytosol | - | WP_000965695.1 or SEEN536_RS35405 | -
GLGC: glucose-1-phosphate adenylyltransferase | ATP + D-Glucose 1-phosphate + H+ -> ADP alpha-D-glucoside(2-) + Diphosphate | cytosol | 2.7.7.27 | unknown gene and (SEEN536_RS43095 or WP_000253995.1) | -
HEXb: ATPD-glucose 6-phosphotransferase | ATP + beta D-glucose -> ADP + beta-D-glucose 6-phosphate + H+ | cytosol | 2.7.1.1 | WP_000170380.1 or SEEN536_RS42090 | -
PEHL: 3-Phospho-D-erythronate hydro-lyase | 3-Phospho-D-erythronate <-> H2O + Phosphoenol-4-deoxy-3-tetrulosonate | cytosol | - | WP_001255552.1 or SEEN536_RS41605 | -
PFK_2: Phosphofructokinase | ATP + D-Tagatose 6-phosphate -> ADP + H+ + D-Tagatose 1,6-biphosphate | cytosol | 2.7.1.11 | ((WP_000091249.1 or SEEN536_RS28105) and unknown gene) or SEEN536_RS45085 or (SEEN536_RS26010 or WP_001049360.1) | -

Genes: SEEN536_RS29900, WP_001270468.1, WP_000078785.1, WP_001230138.1, SEEN536_RS39480, WP_000083877.1, SEEN536_RS35560, WP_000864924.1, SEEN536_RS44160, WP_000152557.1, SEEN536_RS33390, SEEN536_RS32515, SEEN536_RS30295, WP_000153505.1, WP_000183988.1, WP_001097680.1, SEEN536_RS35045, SEEN536_RS35150, WP_000790546.1, 859196.3.1052_3.peg, 859196.3.1321_5.peg, 859196.3.196_5.peg, 859196.3.853_4.peg, 859196.3.4396_8.peg, 859196.3.4510_10.peg, WP_000091249.1, SEEN536_RS28105, SEEN536_RS26010, WP_001049360.1, WP_000965695.1, SEEN536_RS35405, SEEN536_RS41160, WP_000790025.1, WP_000555579.1, SEEN536_RS26015, SEEN536_RS26000, 859196.3.3121_12.peg, SEEN536_RS43095, WP_000253995.1, WP_000170380.1, SEEN536_RS42090, SEEN536_RS25095, SEEN536_RS27245, SEEN536_RS39095, WP_000972963.1, WP_001255552.1, SEEN536_RS41605, 859196.3.2840_23.peg, 859196.3.4534_22.peg, SEEN536_RS45085, 859196.3.3695_27.peg, 859196.3.1322_30.peg, 859196.3.272_34.peg, 859196.3.481_33.peg, 859196.3.86_33.peg, SEEN536_RS31480, WP_000069333.1, 859196.3.1664_36.peg, 859196.3.2204_36.peg, SEEN536_RS42100, 859196.3.4514_45.peg